AGORA 1.03 Laribacter hongkongensis HLHK9: Glycolysis/gluconeogenesis
Organism: Laribacter hongkongensis HLHK9
19 reactions and 17 genes.

1. Aldehyde Dehydrogenase (Acetaldehyde, NAD) (ALDD2x), EC 1.2.1.3, 1.2.1.5
   acetaldehyde + H2O + NAD+ → acetate + 2 H+ + NADH  (cytosol)
   Genes: 557598.5.peg.2163 or 557598.5.peg.2075

2. Acetyl Coenzyme A Synthetase (ACS), EC 6.2.1.1
   acetate + ATP + CoA → Acetyl-CoA + AMP + Diphosphate  (cytosol)
   Genes: 557598.5.peg.1167

3. pyruvate dehydrogenase (dihydrolipoamide) reversible (PDHbr), EC 2.3.1.12, 2.3.1.168
   S-Acetyldihydrolipoamide + CoA ⇌ Acetyl-CoA + dihydrolipoamide  (cytosol)
   Genes: 557598.5.peg.132

4. pyruvate dehydrogenase (dihydrolipoamide dehydrogenase) (PDHc)
   dihydrolipoamide + NAD+ → H+ + lipoamide + NADH  (cytosol)
   Genes: 557598.5.peg.1407 or 557598.5.peg.2265 or 557598.5.peg.131

5. pyruvate dehydrogenase (lipoamide) (PDHa), EC 1.2.4.1
   H+ + lipoamide + pyruvate → S-Acetyldihydrolipoamide + CO2  (cytosol)

6. aldehyde dehydrogenase D glyceraldehyde NAD (ALDD8x)
   D-Glyceraldehyde + H2O + NAD+ → D-glycerate + 2 H+ + NADH  (cytosol)
   Genes: 557598.5.peg.2163 or 557598.5.peg.2075

7. Enolase (ENO), EC 4.2.1.11
   D-Glycerate 2-phosphate ⇌ H2O + Phosphoenolpyruvate  (cytosol)
   Genes: 557598.5.peg.531

8. Fructose-Bisphosphate Aldolase (FBA), EC 4.1.2.13
   D-Fructose 1,6-bisphosphate ⇌ Dihydroxyacetone phosphate + Glyceraldehyde 3-phosphate  (cytosol)
   Genes: 557598.5.peg.43

9. Triose-Phosphate Isomerase (TPI), EC 5.3.1.1
   Dihydroxyacetone phosphate ⇌ Glyceraldehyde 3-phosphate  (cytosol)
   Genes: 557598.5.peg.509

10. Glyceraldehyde-3-Phosphate Dehydrogenase (GAPD), EC 1.2.1.12, 1.2.1.59
   Glyceraldehyde 3-phosphate + NAD+ + phosphate ⇌ 3-Phospho-D-glyceroyl phosphate + H+ + NADH  (cytosol)
   Genes: 557598.5.peg.46

11. Acylphosphatase (ACYP), EC 3.6.1.7
   3-Phospho-D-glyceroyl phosphate + H2O → 3-Phospho-D-glycerate + H+ + phosphate  (cytosol)
   Genes: 557598.5.peg.2050

12. Phosphoglycerate Kinase (PGK), EC 2.7.2.3
   3-Phospho-D-glycerate + ATP ⇌ 3-Phospho-D-glyceroyl phosphate + ADP  (cytosol)
   Genes: 557598.5.peg.45

13. Phosphoglycerate Mutase (PGM), EC 5.4.2.1, 5.4.2.11, 5.4.2.12
   D-Glycerate 2-phosphate ⇌ 3-Phospho-D-glycerate  (cytosol)
   Genes: 557598.5.peg.2584

14. Fructose-Bisphosphatase (FBP), EC 3.1.3.11
   D-Fructose 1,6-bisphosphate + H2O → D-Fructose 6-phosphate + phosphate  (cytosol)
   Genes: 557598.5.peg.1987

15. beta-D-Glucose 6-phosphate ketol-isomerase (G6PI3), EC 5.3.1.9
   beta-D-glucose 6-phosphate ⇌ D-Fructose 6-phosphate  (cytosol)
   Genes: 557598.5.peg.2176

16. Glucose-6-Phosphate Isomerase (PGI), EC 5.3.1.9
   D-Glucose 6-phosphate ⇌ D-Fructose 6-phosphate  (cytosol)
   Genes: 557598.5.peg.2176

17. Phosphoglucomutase (PGMT), EC 5.4.2.2, 5.4.2.5, 5.4.2.8
   D-Glucose 1-phosphate ⇌ D-Glucose 6-phosphate  (cytosol)

18. alpha-D-Glucose 6-phosphate ketol-isomerase (G6PI), EC 5.1.3.15, 5.3.1.9
   D-Glucose 6-phosphate ⇌ beta-D-glucose 6-phosphate  (cytosol)
   Genes: 557598.5.peg.2176

19. phosphoenolpyruvate synthase (PPS), EC 2.7.9.2
   ATP + H2O + pyruvate → AMP + 2 H+ + Phosphoenolpyruvate + phosphate  (cytosol)
   Genes: 557598.5.peg.2496

Genes: 557598.5.peg.1167, 557598.5.peg.2050, 557598.5.peg.2163, 557598.5.peg.2075, 557598.5.peg.531, 557598.5.peg.43, 557598.5.peg.1987, 557598.5.peg.2176, 557598.5.peg.46, 557598.5.peg.132, 557598.5.peg.1407, 557598.5.peg.2265, 557598.5.peg.131, 557598.5.peg.45, 557598.5.peg.2584, 557598.5.peg.2496, 557598.5.peg.509